Path2Models BMID000000140589: Pyrimidine metabolism
Organism: Slackia heliotrinireducens (strain ATCC 29202 / DSM 20476 / NCTC 11029 / RHS 1)
48 reactions and 54 genes.
The model assigns no subsystems; reactions are grouped by the KEGG pathway of their KEGG reaction, so a group may be only a fragment of its pathway. Arrows are two-way because the pipeline did not curate directions.

- UDP + ADP <-> ATP + UMP(2-) in the intracellular. ATP:UMP phosphotransferase (EC 2.7.4.14, 2.7.4.22, 2.7.4.25, 2.7.4.4), encoded by Shel_23620 or Shel_09660 or MetaCyc_GH2I_2363_MONOMER or MetaCyc_GH2I_968_MONOMER.
- uracil + 5-phosphoribosyl diphosphate <-> diphosphate(3-) + UMP(2-) in the intracellular. UMP:diphosphate phospho-alpha-D-ribosyltransferase (EC 2.4.2.9), encoded by Shel_04610 or Shel_11840 or MetaCyc_GH2I_462_MONOMER or MetaCyc_GH2I_1187_MONOMER.
- orotate + 5-phosphoribosyl diphosphate <-> diphosphate(3-) + orotidine 5'-phosphate(3-) in the intracellular. Orotidine-5'-phosphate:diphosphate phospho-alpha-D-ribosyl-transferase (EC 2.4.2.10), encoded by Shel_09750 or MetaCyc_GH2I_977_MONOMER.
- H(+) + orotidine 5'-phosphate(3-) <-> CO(2) + UMP(2-) in the intracellular. orotidine-5'-phosphate carboxy-lyase (UMP-forming) (EC 4.1.1.23), encoded by Shel_11890 or MetaCyc_GH2I_1192_MONOMER.
- H(+) + diphosphate(3-) + UMP(2-) <-> UTP (3-) + H2O in the intracellular. Uridine triphosphate pyrophosphohydrolase (EC 3.1.3.31, 3.1.4.1, 3.6.1.19, 3.6.1.23, 3.6.1.8, 3.6.1.9), encoded by Shel_09130.
- diphosphate(3-) + A 3'-phosphopolynucleotide <-> UTP (3-) + A 3'-phosphopolynucleotide in the intracellular. UTP:RNA uridylyltransferase (EC 2.7.7.48, 2.7.7.52, 2.7.7.6), encoded by Shel_11920 or Shel_19710 or Shel_19900 or Shel_19910.
- UDP + A 3'-phosphopolynucleotide <-> A 3'-phosphopolynucleotide + phosphate in the intracellular. polyribonucleotide:phosphate uridylyltransferase (EC 2.7.7.8), encoded by Shel_10960.
- A 3'-phosphopolynucleotide + CTP(3-) <-> diphosphate(3-) + A 3'-phosphopolynucleotide in the intracellular. CTP:RNA cytidylyltransferase (DNA-directed) (EC 2.7.7.48, 2.7.7.6), encoded by Shel_11920 or Shel_19710 or Shel_19900 or Shel_19910.
- CDP + A 3'-phosphopolynucleotide <-> A 3'-phosphopolynucleotide + phosphate in the intracellular. polyribonucleotide:phosphate cytidylyltransferase (EC 2.7.7.8), encoded by Shel_10960.
- diphosphate(3-) + DNA <-> dCTP(3-) + DNA in the intracellular. Deoxycytidine triphosphate:DNA deoxynucleotidyltransferase (DNA-directed) (EC 2.7.7.7), encoded by Shel_00020 or Shel_02330 or Shel_10260 or Shel_12990 or Shel_16180 or Shel_21370.
- thioredoxin + CTP(3-) <-> thioredoxin disulfide + H2O + dCTP(3-) in the intracellular. 2'-Deoxyuridine 5'-triphosphate:oxydized-thioredoxin 2'-oxidoreductase (EC 1.17.4.2), encoded by Shel_04760 or Shel_18290.
- H(+) + ATP + dCDP <-> dCTP(3-) + ADP in the intracellular. ATP:dCDP phosphotransferase (EC 2.7.4.6), encoded by Shel_09200 or MetaCyc_GH2I_922_MONOMER.
- H(+) + H2O + dCTP(3-) <-> NH4(+) + dUTP(3-) in the intracellular. dCTP aminohydrolase (EC 3.5.4.13, 3.5.4.14), no gene assigned.
- thioredoxin disulfide + H2O + dUTP(3-) <-> UTP (3-) + thioredoxin in the intracellular. 2'-Deoxyuridine 5'-triphosphate:oxydized-thioredoxin 2'-oxidoreductase (EC 1.17.4.2), encoded by Shel_04760 or Shel_18290.
- H(+) + thioredoxin disulfide + NADPH <-> thioredoxin + NADP(+) in the intracellular. NADPH:oxidized-thioredoxin oxidoreductase (EC 1.6.4.5, 1.8.1.9), encoded by Shel_18300 or Shel_25100 or Shel_25220 or MetaCyc_GH2I_1832_MONOMER or MetaCyc_GH2I_2510_MONOMER or MetaCyc_GH2I_2522_MONOMER.
- H(+) + (6R)-5,10-methylenetetrahydrofolate + dUMP + NADPH <-> dTMP + NADP(+) + (6S)-5,6,7,8-tetrahydrofolate in the intracellular. 5,10-methylenetetrahydrofolate,NADPH:dUMP C-methyltransferase (EC 2.1.1.148), encoded by Shel_20020.
- dTDP + ADP <-> dTMP + ATP in the intracellular. ATP:dTMP phosphotransferase (EC 2.7.4.12, 2.7.4.9), encoded by Shel_16190 or MetaCyc_GH2I_1621_MONOMER.
- H(+) + dTMP + ADP <-> ATP + thymidine in the intracellular. ATP:thymidine 5'-phosphotransferase (EC 2.7.1.21), no gene assigned.
- thymidine + phosphate <-> thymine + 2-deoxy-alpha-D-ribose 1-phosphate(2-) in the intracellular. thymidine:phosphate deoxy-alpha-D-ribosyltransferase (EC 2.4.2.2, 2.4.2.4), no gene assigned.
- (6R)-5,10-methylenetetrahydrofolate + dUMP <-> dTMP + dihydrofolate(2-) in the intracellular. 5,10-Methylenetetrahydrofolate:dUMP C-methyltransferase (EC 2.1.1.45), encoded by MetaCyc_GH2I_2003_MONOMER.
- thioredoxin + CDP <-> thioredoxin disulfide + H2O + dCDP in the intracellular. 2'-Deoxycytidine diphosphate:oxidized-thioredoxin 2'-oxidoreductase (EC 1.17.4.1), no gene assigned.
- dCDP + ADP <-> dCMP(2-) + ATP in the intracellular. ATP:dCMP phosphotransferase (EC 2.7.4.14, 2.7.4.25, 2.7.4.-), encoded by Shel_09660 or MetaCyc_GH2I_968_MONOMER.
- H(+) + H2O + dCMP(2-) <-> NH4(+) + dUMP in the intracellular. dCMP aminohydrolase (EC 3.5.4.12, 3.5.4.14), encoded by Shel_21480 or MetaCyc_GH2I_2149_MONOMER.
- H2O + dUTP(3-) <-> H(+) + diphosphate(3-) + dUMP in the intracellular. dUTP nucleotidohydrolase (EC 3.6.1.19, 3.6.1.23), encoded by Shel_10830 or Shel_09130 or MetaCyc_GH2I_1086_MONOMER.
- dUDP + ADP <-> dUMP + ATP in the intracellular. ATP:dUMP phosphotransferase (EC 2.7.4.14, 2.7.4.22, 2.7.4.25, 2.7.4.4, 2.7.4.9, 2.7.4.-), encoded by Shel_16190.
- diphosphate(3-) + DNA <-> dTTP(3-) + DNA in the intracellular. deoxythymidine triphosphate:DNA deoxynucleotidyltransferase (DNA-directed) (EC 2.7.7.7), encoded by Shel_00020 or Shel_02330 or Shel_10260 or Shel_12990 or Shel_16180 or Shel_21370.
- H(+) + dTDP + ATP <-> dTTP(3-) + ADP in the intracellular. ATP:dTDP phosphotransferase (EC 2.7.4.6), encoded by Shel_09200 or MetaCyc_GH2I_922_MONOMER.
- 2 H(+) + CTP(3-) + ADP + phosphate <-> UTP (3-) + NH4(+) + ATP in the intracellular. UTP:ammonia ligase (ADP-forming) (EC 6.3.4.2), encoded by Shel_08750.
- H(+) + H2O + cytosine <-> NH4(+) + uracil in the intracellular. Cytosine aminohydrolase (EC 3.5.4.1), no gene assigned.
- H(+) + H2O + cytidine <-> NH4(+) + uridine in the intracellular. Cytidine aminohydrolase (EC 3.5.4.5), no gene assigned.
- uridine + phosphate <-> uracil + alpha-D-ribose 1-phosphate(2-) in the intracellular. Uridine:phosphate alpha-D-ribosyltransferase (EC 2.4.2.2, 2.4.2.3), no gene assigned.
- H(+) + ADP + UMP(2-) <-> uridine + ATP in the intracellular. ATP:uridine 5'-phosphotransferase (EC 2.7.1.48), no gene assigned.
- H(+) + uridine + GTP <-> H(+) + GDP(2-) + UMP(2-) in the intracellular. GTP:uridine 5'-phosphotransferase (EC 2.7.1.48), no gene assigned.
- H(+) + cytidine + GTP <-> H(+) + GDP(2-) + CMP in the intracellular. GTP:cytidine 5'-phosphotransferase (EC 2.7.1.-, 2.7.1.48), no gene assigned.
- H(+) + UDP + ATP <-> UTP (3-) + ADP in the intracellular. ATP:UDP phosphotransferase (EC 2.7.4.6), encoded by Shel_09200.
- 2 H(+) + CTP(3-) + ADP + L-glutamate + phosphate <-> UTP (3-) + H2O + ATP + L-glutamine zwitterion in the intracellular. UTP:L-glutamine amido-ligase (ADP-forming) (EC 6.3.4.2), encoded by Shel_08750 or MetaCyc_GH2I_877_MONOMER.
- H2O + 2 ATP + L-glutamine zwitterion + bicarbonate <-> 2 H(+) + carbamoyl phosphate(2-) + 2 ADP + L-glutamate + phosphate in the intracellular. hydrogen-carbonate:L-glutamine amido-ligase (ADP-forming, carbamate-phosphorylating) (EC 6.3.5.5), encoded by Shel_13220 or Shel_13230 or MetaCyc_GH2I_1326_MONOMER or MetaCyc_GH2I_1443_MONOMER or MetaCyc_GH2I_1325_MONOMER.
- H(+) + N-carbamoyl-L-aspartate(2-) + phosphate <-> carbamoyl phosphate(2-) + L-aspartate(1-) in the intracellular. carbamoyl-phosphate:L-aspartate carbamoyltransferase (EC 2.1.3.2), encoded by Shel_11850 or MetaCyc_GH2I_1188_MONOMER.
- H2O + dCDP <-> H(+) + dCMP(2-) + phosphate in the intracellular. dCDP nucleotidohydrolase (EC 3.6.1.12, 3.6.1.15, 3.6.1.19, 3.6.1.6, 3.6.1.9), encoded by Shel_09660.
- thioredoxin + UDP <-> thioredoxin disulfide + H2O + dUDP in the intracellular. 2'-Deoxyuridine 5'-diphosphate:oxidized-thioredoxin 2'-oxidoreductase (EC 1.17.4.1), no gene assigned.
- H(+) + ATP + dUDP <-> dUTP(3-) + ADP in the intracellular. ATP:dUDP phosphotransferase (EC 2.7.4.6), encoded by Shel_09200 or MetaCyc_GH2I_922_MONOMER.
- orotate + succinate(2-) <-> (S)-dihydroorotate + fumarate(2-) in the intracellular. (S)-dihydroorotate:fumarate oxidoreductase (EC 1.3.98.1), encoded by Shel_11880.
- H2O + (S)-dihydroorotate <-> H(+) + N-carbamoyl-L-aspartate(2-) in the intracellular. (S)-dihydroorotate amidohydrolase (EC 3.5.2.3), encoded by Shel_11860 or MetaCyc_GH2I_1189_MONOMER.
- orotate + a quinol <-> a quinone + (S)-dihydroorotate in the intracellular. (S)-dihydroorotate:quinone oxidoreductase (EC 1.3.5.2), encoded by Shel_11880.
- H(+) + NADH(2-) + orotate <-> (S)-dihydroorotate + NAD(+) in the intracellular. (S)-dihydroorotate:NAD+ oxidoreductase (EC 1.3.1.14, 1.3.3.2, 1.3.99.11), encoded by Shel_11880.
- H(+) + CDP + ATP <-> CTP(3-) + ADP in the intracellular. ATP:CDP phosphotransferase (EC 2.7.4.3, 2.7.4.6), encoded by Shel_09200 or MetaCyc_GH2I_922_MONOMER.
- CDP + ADP <-> ATP + CMP in the intracellular. ATP:CMP phosphotransferase (EC 2.7.4.14, 2.7.4.25, 2.7.4.3), encoded by Shel_09660 or MetaCyc_GH2I_968_MONOMER.
- H(+) + CMP + ADP <-> ATP + cytidine in the intracellular. ATP:cytidine 5'-phosphotransferase (EC 2.7.1.-, 2.7.1.48, 2.7.1.76), no gene assigned.

Genes: Shel_23620, Shel_09660, MetaCyc_GH2I_2363_MONOMER, MetaCyc_GH2I_968_MONOMER, Shel_20020, Shel_13220, Shel_13230, MetaCyc_GH2I_1326_MONOMER, MetaCyc_GH2I_1443_MONOMER, MetaCyc_GH2I_1325_MONOMER, Shel_11850, MetaCyc_GH2I_1188_MONOMER, Shel_11860, MetaCyc_GH2I_1189_MONOMER, Shel_11880, Shel_09750, MetaCyc_GH2I_977_MONOMER, Shel_10960, Shel_11920, Shel_19710, Shel_19900, Shel_19910, Shel_09200, Shel_08750, MetaCyc_GH2I_877_MONOMER, Shel_04610, Shel_11840, MetaCyc_GH2I_462_MONOMER, MetaCyc_GH2I_1187_MONOMER, MetaCyc_GH2I_922_MONOMER, Shel_18300, Shel_25100, Shel_25220, MetaCyc_GH2I_1832_MONOMER, MetaCyc_GH2I_2510_MONOMER, MetaCyc_GH2I_2522_MONOMER, Shel_04760, Shel_18290, Shel_00020, Shel_02330, Shel_10260, Shel_12990, Shel_16180, Shel_21370, Shel_21480, MetaCyc_GH2I_2149_MONOMER, Shel_10830, Shel_09130, MetaCyc_GH2I_1086_MONOMER, Shel_16190, MetaCyc_GH2I_1621_MONOMER, Shel_11890, MetaCyc_GH2I_1192_MONOMER, MetaCyc_GH2I_2003_MONOMER